Pathway: Metabolic pathways - Dickeya zeae (part 3 of 6)
KEGG pathway dzc01100
Organism: Dickeya zeae (Prokaryotes > Bacteria > Enterobacteria > Dickeya)
The steps and any description are KEGG's general ones. This genome's genes are matched to them by orthology.
Only part of this genome's gene assignments is listed here.

## Und-P-alpha-L-Ara4N biosynthesis, UDP-Glc => UDP-L-Ara4FN => Und-P-alpha-L-Ara4N (module M00761, complete in this genome)
(6) Undecaprenyl phosphate alpha-L-Ara4FN <=> Undecaprenyl phosphate alpha-L-Ara4N. Reaction R07662.

## Assimilatory nitrate reduction, nitrate => ammonia (module M00531, complete in this genome)
(1) Nitrate <=> Nitrite. Nitrite + Acceptor + H2O <=> Nitrate + Reduced acceptor (R00798, EC 1.7.99.-). Catalysed by nitrate reductase / nitrite oxidoreductase, alpha subunit: narZ (W909_10965); nitrate reductase / nitrite oxidoreductase, beta subunit: narH (W909_10960); nitrate reductase gamma subunit: narI (W909_10950).
(2) Nitrite <=> Ammonia. Ammonia + 3 NAD+ + 2 H2O <=> Nitrite + 3 NADH + 3 H+ (R00787, EC 1.7.1.4). Catalysed by nitrite reductase [NAD(P)H]: W909_13190. Alternatively: Ammonia + 3 NADP+ + 2 H2O <=> Nitrite + 3 NADPH + 3 H+ (R00789, EC 1.7.1.4). Catalysed by nitrite reductase [NAD(P)H]: W909_13190.

## Arginine biosynthesis, ornithine => arginine (module M00844, complete in this genome)
(1) Carbamoyl phosphate + L-Ornithine <=> L-Citrulline. Carbamoyl phosphate + L-Ornithine <=> Orthophosphate + L-Citrulline (R01398, EC 2.1.3.3). Catalysed by ornithine carbamoyltransferase: W909_01970.
(2) L-Citrulline + L-Aspartate <=> N-(L-Arginino)succinate. ATP + L-Citrulline + L-Aspartate <=> AMP + Diphosphate + N-(L-Arginino)succinate (R01954, EC 6.3.4.5). Catalysed by argininosuccinate synthase: W909_00315.
(3) N-(L-Arginino)succinate <=> L-Arginine + Fumarate. N-(L-Arginino)succinate <=> Fumarate + L-Arginine (R01086, EC 4.3.2.1). Catalysed by argininosuccinate lyase: W909_00915.

## Galactose degradation, Leloir pathway, galactose => alpha-D-glucose-1P (module M00632, complete in this genome)
(1) D-Galactose <=> alpha-D-Galactose (R10619, EC 5.1.3.3). Catalysed by aldose 1-epimerase: galM (W909_06165).
(2) alpha-D-Galactose <=> alpha-D-Galactose 1-phosphate. ATP + alpha-D-Galactose <=> ADP + alpha-D-Galactose 1-phosphate (R01092, EC 2.7.1.6). Catalysed by galactokinase: W909_06170.
(3) alpha-D-Galactose 1-phosphate + UDP-glucose <=> UDP-alpha-D-galactose + D-Glucose 1-phosphate. Reaction R00955.
(4) UDP-alpha-D-galactose <=> UDP-glucose. Reaction R00291.

## Phosphate acetyltransferase-acetate kinase pathway, acetyl-CoA => acetate (module M00579, complete in this genome)
(1) Acetyl-CoA <=> Acetyl phosphate. Acetyl-CoA + Orthophosphate <=> CoA + Acetyl phosphate (R00230, EC 2.3.1.8). Catalysed by phosphate acetyltransferase: W909_13460.
(2) Acetyl phosphate <=> Acetate. ATP + Acetate <=> ADP + Acetyl phosphate (R00315, EC 2.7.2.1). Catalysed by acetate kinase: W909_13455.

## Phosphatidylethanolamine (PE) biosynthesis, PA => PS => PE (module M00093, complete in this genome)
(1) Phosphatidate <=> CDP-diacylglycerol. CTP + Phosphatidate <=> Diphosphate + CDP-diacylglycerol (R01799, EC 2.7.7.41). Catalysed by phosphatidate cytidylyltransferase: cdsA (W909_04565).
(2) CDP-diacylglycerol <=> Phosphatidylserine. CDP-diacylglycerol + L-Serine <=> CMP + Phosphatidylserine (R01800, EC 2.7.8.8). Catalysed by CDP-diacylglycerol---serine O-phosphatidyltransferase: pssA (W909_15765).
(3) Phosphatidylserine <=> Phosphatidylethanolamine. Reaction R02055.

## Glycogen degradation, glycogen => glucose-6P (module M00855, complete in this genome)
(1) Starch <=> D-Glucose 1-phosphate. Starch + Orthophosphate <=> Amylose + D-Glucose 1-phosphate (R02111, EC 2.4.1.1). Catalysed by glycogen phosphorylase: W909_18620, W909_18670; 4-alpha-glucanotransferase: malQ (W909_18615); glycogen debranching enzyme: W909_18685.
(2) D-Glucose 1-phosphate <=> D-Glucose 6-phosphate (R08639, EC 5.4.2.2). Catalysed by phosphoglucomutase: W909_05920.

## Lipoic acid biosynthesis, plants and bacteria, octanoyl-ACP => dihydrolipoyl-E2/H (module M00881, complete in this genome)
(1) Octanoyl-[acp] <=> [Lipoyl-carrier protein E2]-N6-octanoyl-L-lysine. Octanoyl-[acp] + Lipoyl-carrier protein E2 <=> [Lipoyl-carrier protein E2]-N6-octanoyl-L-lysine + Acyl-carrier protein (R12427, EC 2.3.1.181). Catalysed by lipoyl(octanoyl) transferase: W909_05705.
(2) [Lipoyl-carrier protein E2]-N6-octanoyl-L-lysine <=> Enzyme N6-(dihydrolipoyl)lysine. Reaction R12423.
(3) From the substrate of step 1: Octanoyl-[acp] <=> [Glycine cleavage system H]-N6-octanoyl-L-lysine. Octanoyl-[acp] + Glycine cleavage system H <=> [Glycine cleavage system H]-N6-octanoyl-L-lysine + Acyl-carrier protein (R12428, EC 2.3.1.181). Catalysed by lipoyl(octanoyl) transferase: W909_05705.
(4) [Glycine cleavage system H]-N6-octanoyl-L-lysine <=> Dihydrolipoylprotein. Reaction R12424.

## Proline degradation, proline => glutamate (module M00970, complete in this genome)
(1) L-Proline <=> (S)-1-Pyrroline-5-carboxylate. L-Proline + Quinone <=> (S)-1-Pyrroline-5-carboxylate + Hydroquinone (R01253, EC 1.5.5.2). Catalysed by RHH-type transcriptional regulator, proline utilization regulon repressor / proline dehydrogenase / delta 1-pyrroline-5-carboxylate dehydrogenase: putA (W909_19045).
(2) (S)-1-Pyrroline-5-carboxylate <=> L-Glutamate 5-semialdehyde. L-Glutamate 5-semialdehyde <=> (S)-1-Pyrroline-5-carboxylate + H2O (R03314). Non-enzymatic.
(3) L-Glutamate 5-semialdehyde <=> L-Glutamate. L-Glutamate 5-semialdehyde + NADP+ + H2O <=> L-Glutamate + NADPH + H+ (R13148, EC 1.2.1.88). Catalysed by RHH-type transcriptional regulator, proline utilization regulon repressor / proline dehydrogenase / delta 1-pyrroline-5-carboxylate dehydrogenase: putA.

## Tetrahydrofolate biosynthesis, GTP => THF (module M00126, partly present)
(1) GTP <=> Formamidopyrimidine nucleoside triphosphate. Reaction R00428 (W909_08320), as in step 1 of module M00988.
(2) Formamidopyrimidine nucleoside triphosphate <=> 2,5-Diaminopyrimidine nucleoside triphosphate. Reaction R05046 (W909_08320), as in step 2 of module M00988.
(3) 2,5-Diaminopyrimidine nucleoside triphosphate <=> 2,5-Diamino-6-(5'-triphosphoryl-3',4'-trihydroxy-2'-oxopentyl)-amino-4-oxopyrimidine. Reaction R05048 (W909_08320), as in step 3 of module M00988.
(4) 2,5-Diamino-6-(5'-triphosphoryl-3',4'-trihydroxy-2'-oxopentyl)-amino-4-oxopyrimidine <=> 7,8-Dihydroneopterin 3'-triphosphate. Reaction R04639 (W909_08320), as in step 4 of module M00988.
(5) 7,8-Dihydroneopterin 3'-triphosphate <=> Dihydroneopterin phosphate. 7,8-Dihydroneopterin 3'-triphosphate + H2O <=> Dihydroneopterin phosphate + Diphosphate (R04638, EC 3.6.1.67). Catalysed by dihydroneopterin triphosphate diphosphatase: nudB (W909_09100).
(6) Dihydroneopterin phosphate <=> 7,8-Dihydroneopterin. Reaction R04621.
- Alternative to steps 5-6: 7,8-Dihydroneopterin 3'-triphosphate <=> 7,8-Dihydroneopterin. 7,8-Dihydroneopterin 3'-triphosphate + 3 H2O <=> 7,8-Dihydroneopterin + 3 Orthophosphate (R04620, EC 3.1.3.1). Catalysed by alkaline phosphatase: W909_19300.
(7) 7,8-Dihydroneopterin <=> 6-(Hydroxymethyl)-7,8-dihydropterin. 7,8-Dihydroneopterin <=> Glycolaldehyde + 6-(Hydroxymethyl)-7,8-dihydropterin (R03504, EC 4.1.2.25). Catalysed by 7,8-dihydroneopterin aldolase/epimerase/oxygenase: folB (W909_16090).
(8) 6-(Hydroxymethyl)-7,8-dihydropterin <=> 6-Hydroxymethyl-7,8-dihydropterin diphosphate. Reaction R03503.
(9) From the product of step 7: 6-(Hydroxymethyl)-7,8-dihydropterin <=> Dihydropteroate. 6-(Hydroxymethyl)-7,8-dihydropterin + 4-Aminobenzoate <=> Dihydropteroate + H2O (R03066, EC 2.5.1.15). Catalysed by dihydropteroate synthase: folP (W909_03055).
(10) From the product of step 8: 6-Hydroxymethyl-7,8-dihydropterin diphosphate <=> Dihydropteroate. 6-Hydroxymethyl-7,8-dihydropterin diphosphate + 4-Aminobenzoate <=> Diphosphate + Dihydropteroate (R03067, EC 2.5.1.15). Catalysed by dihydropteroate synthase: folP.
(11) Dihydropteroate <=> Dihydrofolate. Reaction R02237.
(12) Dihydrofolate <=> Tetrahydrofolate. Tetrahydrofolate + NAD+ <=> Dihydrofolate + NADH + H+ (R00936, EC 1.5.1.3). Catalysed by dihydrofolate reductase: folA (W909_17175). Alternatively: Tetrahydrofolate + NADP+ <=> Dihydrofolate + NADPH + H+ (R00939, EC 1.5.1.3). Catalysed by dihydrofolate reductase: folA.

## Reductive citrate cycle (Arnon-Buchanan cycle) (module M00173, partly present)
(1) Acetyl-CoA <=> Pyruvate. Reaction R01196 or R10866.
(2) Pyruvate <=> Phosphoenolpyruvate. ATP + Pyruvate + H2O <=> AMP + Phosphoenolpyruvate + Orthophosphate (R00199, EC 2.7.9.2). Catalysed by pyruvate, water dikinase: W909_11770.
(3) Phosphoenolpyruvate <=> Oxaloacetate. Orthophosphate + Oxaloacetate <=> H2O + Phosphoenolpyruvate + CO2 (R00345, EC 4.1.1.31). Catalysed by phosphoenolpyruvate carboxylase: W909_00880.
(4) Oxaloacetate <=> (S)-Malate. Reaction R00342 (W909_02980), as in step 10 of module M00009.
(5) (S)-Malate <=> Fumarate. Reaction R01082 (W909_04035, fumC), as in step 9 of module M00009.
(6) Fumarate <=> Succinate. Reaction R02164 (sdhA, sdhB, sdhC, sdhD), as in step 8 of module M00009.
(7) Succinate <=> Succinyl-CoA. Reaction R00405 (W909_06040, sucC), as in step 7 of module M00009.
(8) Succinyl-CoA <=> 2-Oxoglutarate. Reaction R01197.
(9) 2-Oxoglutarate <=> Isocitrate. Reaction R00267 (W909_10360), as in step 3 of module M00009.
(10) Isocitrate <=> cis-Aconitate. Reaction R01900 (W909_07525, W909_16795), as in step 2 of module M00009.
(11) cis-Aconitate <=> Citrate. Reaction R01325 (W909_07525, W909_16795), as in step 2 of module M00009.
(12) Citrate <=> (3S)-Citryl-CoA. Reaction R01322.
(13) (3S)-Citryl-CoA <=> Oxaloacetate + Acetyl-CoA. Reaction R00354.

## Methionine biosynthesis, aspartate => homoserine => methionine (module M00017, partly present)
(1) L-Aspartate <=> 4-Phospho-L-aspartate. Reaction R00480 (W909_17910, thrA, metL), as in step 1 of module M00016.
(2) 4-Phospho-L-aspartate <=> L-Aspartate 4-semialdehyde. Reaction R02291.
(3) L-Aspartate 4-semialdehyde <=> L-Homoserine. L-Homoserine + NAD+ <=> L-Aspartate 4-semialdehyde + NADH + H+ (R01773, EC 1.1.1.3). Catalysed by bifunctional aspartokinase / homoserine dehydrogenase 1: thrA; bifunctional aspartokinase / homoserine dehydrogenase 2: metL. Alternatively: L-Homoserine + NADP+ <=> L-Aspartate 4-semialdehyde + NADPH + H+ (R01775, EC 1.1.1.3). Catalysed by bifunctional aspartokinase / homoserine dehydrogenase 1: thrA; bifunctional aspartokinase / homoserine dehydrogenase 2: metL.
(4) L-Homoserine <=> O-Succinyl-L-homoserine. Succinyl-CoA + L-Homoserine <=> CoA + O-Succinyl-L-homoserine (R01777, EC 2.3.1.46). Catalysed by homoserine O-acetyltransferase/O-succinyltransferase: W909_01995; homoserine O-succinyltransferase/O-acetyltransferase: W909_17950.
(5) O-Succinyl-L-homoserine <=> L-Cystathionine. Reaction R03260.
(6) From the product of step 3: L-Homoserine <=> O-Phospho-L-homoserine. ATP + L-Homoserine <=> ADP + O-Phospho-L-homoserine (R01771, EC 2.7.1.39). Catalysed by phosphoserine / homoserine phosphotransferase: thrH.
(7) O-Phospho-L-homoserine <=> L-Cystathionine. Reaction R13363.
(8) L-Cystathionine <=> L-Homocysteine. L-Cystathionine + H2O <=> L-Homocysteine + Ammonia + Pyruvate (R01286, EC 4.4.1.13). Catalysed by cysteine-S-conjugate beta-lyase: W909_01765.
(9) L-Homocysteine <=> L-Methionine. 5-Methyltetrahydrofolate + L-Homocysteine <=> Tetrahydrofolate + L-Methionine (R00946, EC 2.1.1.13). Catalysed by 5-methyltetrahydrofolate--homocysteine methyltransferase: metH (W909_17925). Alternatively: 5-Methyltetrahydropteroyltri-L-glutamate + L-Homocysteine <=> Tetrahydropteroyltri-L-glutamate + L-Methionine (R04405, EC 2.1.1.14). Catalysed by 5-methyltetrahydropteroyltriglutamate--homocysteine methyltransferase: W909_00860, W909_10900.

## C5 isoprenoid biosynthesis, non-mevalonate pathway (module M00096, partly present)
(1) D-Glyceraldehyde 3-phosphate + Pyruvate <=> 1-Deoxy-D-xylulose 5-phosphate. Pyruvate + D-Glyceraldehyde 3-phosphate <=> 1-Deoxy-D-xylulose 5-phosphate + CO2 (R05636, EC 2.2.1.7). Catalysed by 1-deoxy-D-xylulose-5-phosphate synthase: W909_15205.
(2) 1-Deoxy-D-xylulose 5-phosphate <=> 2-C-Methyl-D-erythritol 4-phosphate. 2-C-Methyl-D-erythritol 4-phosphate + NADP+ <=> 1-Deoxy-D-xylulose 5-phosphate + NADPH + H+ (R05688, EC 1.1.1.267). Catalysed by 1-deoxy-D-xylulose-5-phosphate reductoisomerase: W909_04555.
(3) 2-C-Methyl-D-erythritol 4-phosphate <=> 4-(Cytidine 5'-diphospho)-2-C-methyl-D-erythritol. 2-C-Methyl-D-erythritol 4-phosphate + CTP <=> 4-(Cytidine 5'-diphospho)-2-C-methyl-D-erythritol + Diphosphate (R05633, EC 2.7.7.60). Catalysed by 2-C-methyl-D-erythritol 4-phosphate cytidylyltransferase: ispD (W909_15875).
(4) 4-(Cytidine 5'-diphospho)-2-C-methyl-D-erythritol <=> 2-Phospho-4-(cytidine 5'-diphospho)-2-C-methyl-D-erythritol. 4-(Cytidine 5'-diphospho)-2-C-methyl-D-erythritol + ATP <=> 2-Phospho-4-(cytidine 5'-diphospho)-2-C-methyl-D-erythritol + ADP (R05634, EC 2.7.1.148). Catalysed by 4-diphosphocytidyl-2-C-methyl-D-erythritol kinase: W909_09970.
(5) 2-Phospho-4-(cytidine 5'-diphospho)-2-C-methyl-D-erythritol <=> 2-C-Methyl-D-erythritol 2,4-cyclodiphosphate. 2-Phospho-4-(cytidine 5'-diphospho)-2-C-methyl-D-erythritol <=> 2-C-Methyl-D-erythritol 2,4-cyclodiphosphate + CMP (R05637, EC 4.6.1.12). Catalysed by 2-C-methyl-D-erythritol 2,4-cyclodiphosphate synthase: ispF (W909_15870).
(6) 2-C-Methyl-D-erythritol 2,4-cyclodiphosphate <=> 1-Hydroxy-2-methyl-2-butenyl 4-diphosphate. 2-C-Methyl-D-erythritol 2,4-cyclodiphosphate + 2 Reduced ferredoxin <=> 1-Hydroxy-2-methyl-2-butenyl 4-diphosphate + H2O + 2 Oxidized ferredoxin (R08689, EC 1.17.7.1). Catalysed by (E)-4-hydroxy-3-methylbut-2-enyl-diphosphate synthase: W909_14725. Alternatively: 1-Hydroxy-2-methyl-2-butenyl 4-diphosphate + H2O + Oxidized flavodoxin <=> 2-C-Methyl-D-erythritol 2,4-cyclodiphosphate + Reduced flavodoxin (R10859, EC 1.17.7.3). Catalysed by (E)-4-hydroxy-3-methylbut-2-enyl-diphosphate synthase: W909_14725.
(7) 1-Hydroxy-2-methyl-2-butenyl 4-diphosphate <=> Isopentenyl diphosphate. 1-Hydroxy-2-methyl-2-butenyl 4-diphosphate + 2 Reduced ferredoxin + 2 H+ <=> Isopentenyl diphosphate + 2 Oxidized ferredoxin + H2O (R05884, EC 1.17.7.4). Catalysed by 4-hydroxy-3-methylbut-2-en-1-yl diphosphate reductase: ispH (W909_17215).
(8) Isopentenyl diphosphate <=> Dimethylallyl diphosphate. Reaction R01123.

## Methylcitrate cycle (module M00982, partly present)
(1) Oxaloacetate + Propanoyl-CoA <=> 2-Methylcitrate. Reaction R00931.
(2) 2-Methylcitrate <=> 2-Methyl-trans-aconitate. Reaction R11263.
(3) 2-Methyl-trans-aconitate <=> (Z)-But-2-ene-1,2,3-tricarboxylate. Reaction R11264.
(4) (Z)-But-2-ene-1,2,3-tricarboxylate <=> (2S,3R)-3-Hydroxybutane-1,2,3-tricarboxylate. (2S,3R)-3-Hydroxybutane-1,2,3-tricarboxylate <=> (Z)-But-2-ene-1,2,3-tricarboxylate + H2O (R04425, EC 4.2.1.99). Catalysed by aconitate hydratase 2 / 2-methylisocitrate dehydratase: W909_07525, W909_16795.
(5) (2S,3R)-3-Hydroxybutane-1,2,3-tricarboxylate <=> Succinate. (2S,3R)-3-Hydroxybutane-1,2,3-tricarboxylate <=> Pyruvate + Succinate (R00409, EC 4.1.3.30). Catalysed by isocitrate/methylisocitrate lyase: W909_17940.
(6) Succinate <=> Fumarate. Reaction R02164 (sdhA, sdhB, sdhC, sdhD), as in step 8 of module M00009.
(7) Fumarate <=> (S)-Malate. Reaction R01082 (W909_04035, fumC), as in step 9 of module M00009.
(8) (S)-Malate <=> Oxaloacetate. Reaction R00342 (W909_02980), as in step 10 of module M00009.

## Glucuronate degradation, glucuronate => pyruvate + glyceraldehyde-3P (module M00061, partly present)
(1) D-Glucuronate <=> D-Fructuronate (R01482, EC 5.3.1.12). Catalysed by glucuronate isomerase: W909_02855, W909_14110.
(2) D-Fructuronate <=> D-Mannonate. D-Mannonate + NAD+ <=> D-Fructuronate + NADH + H+ (R02454, EC 1.1.1.57). Catalysed by fructuronate reductase: W909_03635, W909_14120.
(3) D-Mannonate <=> 2-Dehydro-3-deoxy-D-gluconate. D-Mannonate <=> 2-Dehydro-3-deoxy-D-gluconate + H2O (R05606, EC 4.2.1.8). Catalysed by mannonate dehydratase: W909_19805; mannonate dehydratase: W909_00890, W909_14105.
(4) 2-Dehydro-3-deoxy-D-gluconate <=> 2-Dehydro-3-deoxy-6-phospho-D-gluconate. Reaction R01541.
(5) 2-Dehydro-3-deoxy-6-phospho-D-gluconate <=> Pyruvate + D-Glyceraldehyde 3-phosphate. 2-Dehydro-3-deoxy-6-phospho-D-gluconate <=> D-Glyceraldehyde 3-phosphate + Pyruvate (R05605, EC 4.1.2.14). Catalysed by 2-dehydro-3-deoxyphosphogluconate aldolase / (4S)-4-hydroxy-2-oxoglutarate aldolase: W909_09175.

## Galacturonate degradation, bacteria, galacturonate => pyruvate + glyceraldehyde-3P (module M00631, partly present)
(1) D-Galacturonate <=> D-Tagaturonate (R01983, EC 5.3.1.12). Catalysed by glucuronate isomerase: W909_02855, W909_14110.
(2) D-Tagaturonate <=> D-Altronate. D-Altronate + NAD+ <=> D-Tagaturonate + NADH + H+ (R02555, EC 1.1.1.58). Catalysed by tagaturonate reductase: W909_02860.
(3) D-Altronate <=> 2-Dehydro-3-deoxy-D-gluconate. D-Altronate <=> 2-Dehydro-3-deoxy-D-gluconate + H2O (R01540, EC 4.2.1.7). Catalysed by altronate hydrolase: W909_02865.
(4) 2-Dehydro-3-deoxy-D-gluconate <=> 2-Dehydro-3-deoxy-6-phospho-D-gluconate. Reaction R01541.
(5) 2-Dehydro-3-deoxy-6-phospho-D-gluconate <=> Pyruvate + D-Glyceraldehyde 3-phosphate. Reaction R05605 (W909_09175), as in step 5 of module M00061.

## Molybdenum cofactor biosynthesis, GTP => molybdenum cofactor (module M00880, partly present)
(1) GTP <=> (8S)-3',8-Cyclo-7,8-dihydroguanosine 5'-triphosphate. GTP + S-Adenosyl-L-methionine + Reduced acceptor <=> (8S)-3',8-Cyclo-7,8-dihydroguanosine 5'-triphosphate + 5'-Deoxyadenosine + L-Methionine + Acceptor (R09394, EC 4.1.99.22). Catalysed by GTP 3',8-cyclase: moaA (W909_07925).
(2) (8S)-3',8-Cyclo-7,8-dihydroguanosine 5'-triphosphate <=> Precursor Z. (8S)-3',8-Cyclo-7,8-dihydroguanosine 5'-triphosphate + H2O <=> Precursor Z + Diphosphate (R11372, EC 4.6.1.17). Catalysed by cyclic pyranopterin monophosphate synthase: moaC (W909_07935).
(3) Precursor Z <=> Molybdopterin. Precursor Z + 2 Thiocarboxy-[sulfur-carrier protein] <=> Molybdopterin + 2 Sulfur-carrier protein (R09395, EC 2.8.1.12). Catalysed by molybdopterin synthase catalytic subunit: moaE (W909_07945).
(4) Molybdopterin <=> Adenylated molybdopterin. ATP + Molybdopterin <=> Diphosphate + Adenylated molybdopterin (R09726, EC 2.7.7.75). Catalysed by molybdopterin adenylyltransferase: mogA (W909_17275).
(5) Adenylated molybdopterin <=> Molybdoenzyme molybdenum cofactor. Reaction R09735.

## Adenine ribonucleotide degradation, AMP => Urate (module M00958, partly present)
(1) AMP <=> IMP. Reaction R00181.
(2) IMP <=> Inosine. IMP + H2O <=> Inosine + Orthophosphate (R01126, EC 3.1.3.5, 3.1.3.-). Catalysed by 5'-nucleotidase / UDP-sugar diphosphatase: ushA (W909_05385); GMP/IMP 5'-nucleotidase: W909_18535.
(3) From the substrate of step 1: AMP <=> Adenosine. AMP + H2O <=> Adenosine + Orthophosphate (R00183, EC 3.1.3.5). Catalysed by 5'-nucleotidase / UDP-sugar diphosphatase: ushA.
(4) Adenosine <=> Inosine. Adenosine + H2O <=> Inosine + Ammonia (R01560, EC 3.5.4.4). Catalysed by adenosine deaminase: W909_09660; purine-nucleoside/S-methyl-5'-thioadenosine phosphorylase / adenosine deaminase: W909_04955.
(5) Inosine <=> Hypoxanthine. Inosine + Orthophosphate <=> Hypoxanthine + alpha-D-Ribose 1-phosphate (R01863, EC 2.4.2.1). Catalysed by purine-nucleoside phosphorylase: deoD (W909_03175); purine-nucleoside/S-methyl-5'-thioadenosine phosphorylase / adenosine deaminase: W909_04955; purine/pyrimidine-nucleoside phosphorylase: W909_15355.
(6) Hypoxanthine <=> Xanthine. Reaction R01768 or R01769.
(7) Xanthine <=> Urate. Reaction R02103 or R02107.

## GABA (gamma-Aminobutyrate) shunt (module M00027, partly present)
(1) L-Glutamate <=> 4-Aminobutanoate. Reaction R00261.
(2) 4-Aminobutanoate <=> Succinate semialdehyde. 4-Aminobutanoate + 2-Oxoglutarate <=> Succinate semialdehyde + L-Glutamate (R01648, EC 2.6.1.19). Catalysed by 4-aminobutyrate aminotransferase: W909_10875.
(3) Succinate semialdehyde <=> Succinate. Succinate semialdehyde + NAD+ + H2O <=> Succinate + NADH + H+ (R00713, EC 1.2.1.16). Catalysed by succinate-semialdehyde dehydrogenase / glutarate-semialdehyde dehydrogenase: gabD (W909_10870). Alternatively: Succinate semialdehyde + NADP+ + H2O <=> Succinate + NADPH + H+ (R00714, EC 1.2.1.16, 1.2.1.79). Catalysed by succinate-semialdehyde dehydrogenase / glutarate-semialdehyde dehydrogenase: gabD.

## Isoleucine biosynthesis, pyruvate => 2-oxobutanoate (module M00535, partly present)
(1) Pyruvate <=> (R)-2-Methylmalate. Reaction R07399.
(2) (R)-2-Methylmalate <=> 2-Methylmaleate. (R)-2-Methylmalate <=> 2-Methylmaleate + H2O (R03896, EC 4.2.1.35). Catalysed by 3-isopropylmalate/(R)-2-methylmalate dehydratase large subunit: W909_17030; 3-isopropylmalate/(R)-2-methylmalate dehydratase small subunit: leuD.
(3) 2-Methylmaleate <=> D-erythro-3-Methylmalate. 2-Methylmaleate + H2O <=> D-erythro-3-Methylmalate (R03898, EC 4.2.1.35). Catalysed by 3-isopropylmalate/(R)-2-methylmalate dehydratase large subunit: W909_17030; 3-isopropylmalate/(R)-2-methylmalate dehydratase small subunit: leuD.
(4) D-erythro-3-Methylmalate <=> 2-Oxobutanoate. 2-Oxobutanoate + CO2 + NADH + H+ <=> D-erythro-3-Methylmalate + NAD+ (R00994, EC 1.1.1.85). Catalysed by 3-isopropylmalate dehydrogenase: W909_17025.

## Guanine ribonucleotide degradation, GMP => Urate (module M00959, partly present)
(1) GMP <=> Guanosine. GMP + H2O <=> Guanosine + Orthophosphate (R01227, EC 3.1.3.5, 3.1.3.-). Catalysed by 5'-nucleotidase / UDP-sugar diphosphatase: ushA; GMP/IMP 5'-nucleotidase: W909_18535.
(2) Guanosine <=> Guanine. Guanosine + Orthophosphate <=> Guanine + alpha-D-Ribose 1-phosphate (R02147, EC 2.4.2.1). Catalysed by purine-nucleoside phosphorylase: deoD; purine-nucleoside/S-methyl-5'-thioadenosine phosphorylase / adenosine deaminase: W909_04955; purine/pyrimidine-nucleoside phosphorylase: W909_15355.
(3) Guanine <=> Xanthine. Guanine + H2O <=> Xanthine + Ammonia (R01676, EC 3.5.4.3). Catalysed by guanine deaminase: W909_11185.
(4) Xanthine <=> Urate. Reaction R02103 or R02107.

## C10-C20 isoprenoid biosynthesis, bacteria (module M00364, partly present)
(1) Dimethylallyl diphosphate + Isopentenyl diphosphate <=> Geranyl diphosphate. Dimethylallyl diphosphate + Isopentenyl diphosphate <=> Diphosphate + Geranyl diphosphate (R01658, EC 2.5.1.1). Catalysed by farnesyl diphosphate synthase: W909_15200.
(2) Geranyl diphosphate + Isopentenyl diphosphate <=> trans,trans-Farnesyl diphosphate. Geranyl diphosphate + Isopentenyl diphosphate <=> Diphosphate + trans,trans-Farnesyl diphosphate (R02003, EC 2.5.1.10). Catalysed by farnesyl diphosphate synthase: W909_15200.
(3) trans,trans-Farnesyl diphosphate + Isopentenyl diphosphate <=> Geranylgeranyl diphosphate. Reaction R02061.

## Further reactions
- Acetoacetyl-[acp] <=> (3R)-3-Hydroxybutanoyl-[acyl-carrier protein]. (3R)-3-Hydroxybutanoyl-[acyl-carrier protein] + NADP+ <=> Acetoacetyl-[acp] + NADPH + H+ (R04533, EC 1.1.1.100). Catalysed by 3-oxoacyl-[acyl-carrier protein] reductase: W909_12305.
- 3-Oxohexanoyl-[acp] <=> (3R)-3-Hydroxyhexanoyl-[acyl-carrier protein]. (3R)-3-Hydroxyhexanoyl-[acyl-carrier protein] + NADP+ <=> 3-Oxohexanoyl-[acp] + NADPH + H+ (R04953, EC 1.1.1.100). Catalysed by 3-oxoacyl-[acyl-carrier protein] reductase: W909_12305.
- 3-Oxooctanoyl-[acp] <=> (3R)-3-Hydroxyoctanoyl-[acyl-carrier protein]. (3R)-3-Hydroxyoctanoyl-[acyl-carrier protein] + NADP+ <=> 3-Oxooctanoyl-[acp] + NADPH + H+ (R04536, EC 1.1.1.100). Catalysed by 3-oxoacyl-[acyl-carrier protein] reductase: W909_12305.
- 3-Oxodecanoyl-[acp] <=> (3R)-3-Hydroxydecanoyl-[acyl-carrier protein]. (3R)-3-Hydroxydecanoyl-[acyl-carrier protein] + NADP+ <=> 3-Oxodecanoyl-[acp] + NADPH (R04534, EC 1.1.1.100). Catalysed by 3-oxoacyl-[acyl-carrier protein] reductase: W909_12305.
- 3-Oxododecanoyl-[acp] <=> (3R)-3-Hydroxydodecanoyl-[acyl-carrier protein]. (3R)-3-Hydroxydodecanoyl-[acyl-carrier protein] + NADP+ <=> 3-Oxododecanoyl-[acp] + NADPH + H+ (R04964, EC 1.1.1.100). Catalysed by 3-oxoacyl-[acyl-carrier protein] reductase: W909_12305.
- 3-Oxotetradecanoyl-[acp] <=> (3R)-3-Hydroxytetradecanoyl-[acyl-carrier protein]. (3R)-3-Hydroxytetradecanoyl-[acyl-carrier protein] + NADP+ <=> 3-Oxotetradecanoyl-[acp] + NADPH + H+ (R04566, EC 1.1.1.100). Catalysed by 3-oxoacyl-[acyl-carrier protein] reductase: W909_12305.
- 3-Oxohexadecanoyl-[acp] <=> (3R)-3-Hydroxypalmitoyl-[acyl-carrier protein]. (3R)-3-Hydroxypalmitoyl-[acyl-carrier protein] + NADP+ <=> 3-Oxohexadecanoyl-[acp] + NADPH + H+ (R04543, EC 1.1.1.100). Catalysed by 3-oxoacyl-[acyl-carrier protein] reductase: W909_12305.
- Acetyl-CoA <=> Malonyl-CoA. ATP + Acetyl-CoA + HCO3- <=> ADP + Orthophosphate + Malonyl-CoA (R00742, EC 6.4.1.2). Catalysed by acetyl-CoA carboxylase, biotin carboxylase subunit: W909_07970; acetyl-CoA carboxylase carboxyl transferase subunit beta: W909_13530.
- 3-Oxopropanoate <=> 3-Hydroxypropanoate. 3-Hydroxypropanoate + NADP+ <=> 3-Oxopropanoate + NADPH + H+ (R09289, EC 1.1.1.-). Catalysed by 3-hydroxy acid dehydrogenase / malonic semialdehyde reductase: W909_07290, W909_09715.
- 3-Hydroxypropionyl-CoA <=> Propenoyl-CoA. 3-Hydroxypropionyl-CoA <=> Propenoyl-CoA + H2O (R03045, EC 4.2.1.17). Catalysed by 3-hydroxyacyl-CoA dehydrogenase / enoyl-CoA hydratase / 3-hydroxybutyryl-CoA epimerase: fadJ; 3-hydroxyacyl-CoA dehydrogenase / enoyl-CoA hydratase / 3-hydroxybutyryl-CoA epimerase / enoyl-CoA isomerase: fadB.
- Acetaldehyde <=> Acetyl-CoA. Acetaldehyde + CoA + NAD+ <=> Acetyl-CoA + NADH + H+ (R00228, EC 1.2.1.10). Catalysed by aldehyde dehydrogenase: W909_04365.
- 3-Oxo-OPC8-CoA <=> OPC6-CoA. OPC6-CoA + Acetyl-CoA <=> CoA + 3-Oxo-OPC8-CoA (R07891, EC 2.3.1.16). Catalysed by acetyl-CoA acyltransferase: fadA, fadI.
- 3-Oxo-OPC6-CoA <=> OPC4-CoA. OPC4-CoA + Acetyl-CoA <=> CoA + 3-Oxo-OPC6-CoA (R07895, EC 2.3.1.16). Catalysed by acetyl-CoA acyltransferase: fadA, fadI.
- 3-Oxo-OPC4-CoA <=> (+)-7-Isojasmonic acid CoA. (+)-7-Isojasmonic acid CoA + Acetyl-CoA <=> CoA + 3-Oxo-OPC4-CoA (R07899, EC 2.3.1.16). Catalysed by acetyl-CoA acyltransferase: fadA, fadI.
- 2-Oxoglutarate <=> L-Glutamate. L-Glutamate + NADP+ + H2O <=> 2-Oxoglutarate + Ammonia + NADPH + H+ (R00248, EC 1.4.1.13). Catalysed by glutamate synthase (NADPH) large chain: gltB (W909_01605); glutamate synthase (NADPH) small chain: W909_01600.
- D-Fructose 1,6-bisphosphate <=> D-Fructose 6-phosphate. D-Fructose 1,6-bisphosphate + H2O <=> D-Fructose 6-phosphate + Orthophosphate (R00762, EC 3.1.3.11). Catalysed by fructose-1,6-bisphosphatase II: W909_19275; fructose-1,6-bisphosphatase I: W909_17515.
- D-Erythrose 4-phosphate + Glycerone phosphate <=> Sedoheptulose 1,7-bisphosphate. Sedoheptulose 1,7-bisphosphate <=> Glycerone phosphate + D-Erythrose 4-phosphate (R01829, EC 4.1.2.13). Catalysed by fructose-bisphosphate aldolase, class II: W909_17440.
- 5'-Methylthioadenosine <=> 5-Methylthio-D-ribose. 5'-Methylthioadenosine + H2O <=> Adenine + 5-Methylthio-D-ribose (R01401, EC 3.2.2.9). Catalysed by adenosylhomocysteine nucleosidase: W909_15165.
- 5-Methylthio-D-ribose <=> S-Methyl-5-thio-D-ribose 1-phosphate. ATP + 5-Methylthio-D-ribose <=> ADP + S-Methyl-5-thio-D-ribose 1-phosphate (R04143, EC 2.7.1.100). Catalysed by 5-methylthioribose kinase: W909_15570.
- 5'-Methylthioadenosine <=> S-Methyl-5-thio-D-ribose 1-phosphate. 5'-Methylthioadenosine + Orthophosphate <=> Adenine + S-Methyl-5-thio-D-ribose 1-phosphate (R01402, EC 2.4.2.28). Catalysed by purine-nucleoside/S-methyl-5'-thioadenosine phosphorylase / adenosine deaminase: W909_04955.
- 2,3-Diketo-5-methylthiopentyl-1-phosphate <=> 1,2-Dihydroxy-5-(methylthio)pent-1-en-3-one. 2,3-Diketo-5-methylthiopentyl-1-phosphate + H2O <=> 1,2-Dihydroxy-5-(methylthio)pent-1-en-3-one + Orthophosphate (R07395, EC 3.1.3.77). Catalysed by enolase-phosphatase E1: W909_15585.
- 4-Methylthio-2-oxobutanoic acid <=> L-Methionine. 4-Methylthio-2-oxobutanoic acid + L-Glutamate <=> L-Methionine + 2-Oxoglutarate (R07396, EC 2.6.1.57). Catalysed by aromatic-amino-acid transaminase: W909_16540.
- Uroporphyrinogen III <=> Precorrin 2. 2 S-Adenosyl-L-methionine + Uroporphyrinogen III <=> 2 S-Adenosyl-L-homocysteine + Precorrin 2 (R03194, EC 2.1.1.107). Catalysed by uroporphyrin-III C-methyltransferase: W909_13180.
- trans-Anhydromevalonate 5-phosphate <=> Isopentenyl phosphate. trans-Anhydromevalonate 5-phosphate <=> Isopentenyl phosphate + CO2 (R12895, EC 4.1.1.126). Catalysed by flavin prenyltransferase: W909_13505.
- 5-Oxopentanoate <=> Glutarate. 5-Oxopentanoate + NAD+ + H2O <=> Glutarate + NADH + H+ (R02401, EC 1.2.1.20). Catalysed by succinate-semialdehyde dehydrogenase / glutarate-semialdehyde dehydrogenase: gabD.
- 1,4-Dihydroxy-2-naphthoyl-CoA <=> 1,4-Dihydroxy-2-naphthoate. 1,4-Dihydroxy-2-naphthoyl-CoA + H2O <=> 1,4-Dihydroxy-2-naphthoate + CoA (R07262, EC 3.1.2.28). Catalysed by 1,4-dihydroxy-2-naphthoyl-CoA hydrolase: W909_11750.
- L-2-Aminoadipate <=> 2-Oxoadipate. L-2-Aminoadipate + 2-Oxoglutarate <=> 2-Oxoadipate + L-Glutamate (R01939, EC 2.6.1.39). Catalysed by 2-aminoadipate transaminase: W909_19505.
